AGORA 1.03 Bacillus mojavensis RO-H-1 = KCTC3706, a genome-scale metabolic model of Bacillus mojavensis RO-H-1 = KCTC3706: subsystems with one or two reactions

- 1-Hydroxy-2-naphthoate + 2 H+ + NADH + O2 <-> 1,2-Naphthalenediol + CO2 + H2O + NAD+ in the cytosol. Salicylate hydroxylase (EC 1.14.13.1), encoded by g.206745.CDS.247.
- H+ + NADH + O2 + Salicylic acid, o-Hydroxybenzoic acid <-> Catechol + CO2 + H2O + NAD+ in the cytosol. salicylate,NADH:oxygen oxidoreductase (1-hydroxylating, decarboxylating), encoded by g.206745.CDS.247.
Subsystem: Polycyclic aromatic hydrocarbon degradation

- 2-Hydroxymuconate <-> 4-Oxalocrotonate in the cytosol. 4-oxalocrotonate tautomerase, encoded by g.206745.CDS.2815 or g.206745.CDS.2783.
Subsystem: Benzoate degradation

- NG,NG-Dimethyl-L-arginine + H2O <-> L-citrulline + Dimethylamine in the cytosol. NG,NG-Dimethyl-L-arginine dimethylamidohydrolase, encoded by g.206745.CDS.1035.
- H2O + Peptide-L-methionine + Oxidized thioredoxin <-> Peptide-L-methionine (R)-S-oxide + Reduced thioredoxin in the cytosol. Peptide-methionine thioredoxin-disulfide S-oxidoreductase, encoded by g.206745.CDS.2534.
Subsystem: Others

- dTTP + D-Glucose 1-phosphate + H+ -> dTDP-glucose(2-) + Diphosphate in the cytosol. Glucose-1-Phosphate Thymidylyltransferase (EC 2.7.7.24), encoded by g.206745.CDS.2989.
- dTDP-glucose(2-) -> dTDP-4-dehydro-6-deoxy-alpha-D-glucose(2-) + H2O in the cytosol. DTDPglucose 4, 6-Dehydratase (EC 4.2.1.46), encoded by g.206745.CDS.2302.
Subsystem: Nucleotide sugar metabolism

- L-Glutamyl-tRNA(Glu) + H+ + NADPH -> L-Glutamate 1-semialdehyde + NADP+ + tRNA (Glu) in the cytosol. glutamyl-tRNA reductase (EC 1.2.1.70), encoded by g.206745.CDS.3169.
- ATP + L-glutamate(1-) + tRNA (Glu) -> AMP + L-Glutamyl-tRNA(Glu) + Diphosphate in the cytosol. Glutamyl-tRNA synthetase (EC 6.1.1, 6.1.1.17, 6.1.1.24), encoded by g.206745.CDS.282.
Subsystem: tRNA Charging

- Isopentenyl diphosphate <-> Dimethylallyl diphosphate in the cytosol. Isopentenyl-Diphosphate D-Isomerase (EC 5.3.3.2), encoded by g.206745.CDS.2325.
- ATP + (R)-mevalonate -> (R)-5-phosphonatomevalonate(3-) + ADP + H+ in the cytosol. Mevalonate Kinase (ATP) Cytosol, encoded by g.206745.CDS.4093 or g.206745.CDS.845.
Subsystem: Squalene and cholesterol synthesis

- CTP + 3-Deoxy-D-manno-2-octulosonate -> CMP-3-deoxy-D-manno-octulosonate + Diphosphate in the cytosol. 3-deoxy-manno-octulosonate cytidylyltransferase (EC 2.7.7.38), encoded by g.206745.CDS.1973.
- dTDP-4-dehydro-6-deoxy-L-mannose(2-) + H+ + NADPH <-> dTDP-L-rhamnose + NADP+ in the cytosol. dTDP-4-dehydrorhamnose reductase, reversible, encoded by g.206745.CDS.2230 or g.206745.CDS.2230.
Subsystem: Lipopolysaccharide biosynthesis

- L-cysteate(1-) + H+ -> CO2 + Taurine in the cytosol. 3-Sulfoalanine Carboxy-Lyase (EC 4.1.1.15, 4.1.1.29), encoded by g.206745.CDS.674 or g.206745.CDS.1688.
Subsystem: Taurine and hypotaurine metabolism

- GT1b + H2O -> N-acetylneuraminate + GD1b in the cytosol. Sialidase, Cytosol (Neu2), encoded by g.206745.CDS.4059 or g.206745.CDS.4115.
Subsystem: O-Glycan degradation

- NAD+ + All-trans-Retinol <-> H+ + NADH + All-trans-Retinal in the cytosol. Retinol Dehydrogenase (All-Trans) (EC 1.1.1.1, 1.1.1.105), encoded by g.206745.CDS.1933 or g.206745.CDS.3819 or g.206745.CDS.2708.
Subsystem: Vitamin A metabolism

- ATP + Lipoate <-> lipoyl-AMP(1-) + Diphosphate in the cytosol. RE1944 (EC 2.7.7.63, 6.3.1.20), encoded by g.206745.CDS.3312 or g.206745.CDS.2974 or g.206745.CDS.1552.
Subsystem: Lipoate metabolism

- H2O + Sedoheptulose 1,7-bisphosphate -> phosphate + Sedoheptulose 7-phosphate in the cytosol. Sedoheptulose 1,7-bisphosphate 1-phosphohydrolase, encoded by g.206745.CDS.3401.
Subsystem: Carbon fixation in photosynthetic organisms

- Isochorismate -> pyruvate + Salicylic acid, o-Hydroxybenzoic acid in the cytosol. Isochorismate pyruvate-lyase (salicylate-forming), encoded by g.206745.CDS.1615.
Subsystem: Biosynthesis of siderophore group nonribosomal peptides

- Selenohomocysteine + L-serine -> H2O + Selenocystathionine in the cytosol. Selanocystathionine Beta-Synthase (EC 4.2.1.22), encoded by g.206745.CDS.3315.
Subsystem: Selenoamino acid metabolism

- N-[(R)-pantothenoyl]-L-cysteinate + ATP <-> N-((R)-4-Phosphopantothenoyl)-L-cysteine + ADP + H+ in the cytosol. ATP:Pantothenate 4-Phosphotransferase (EC 2.7.1.33), encoded by g.206745.CDS.2644.
Subsystem: CoA catabolism

- NAD+ + 5beta-cholestane-3alpha,7alpha,26-triol <-> H+ + NADH + 3alpha,7alpha-dihydroxy-5beta-cholestan-26-al in the cytosol. Alcohol Dehydrogenase Bile Acid Biosynthesis, encoded by g.206745.CDS.1933 or g.206745.CDS.3819 or g.206745.CDS.2708.
Subsystem: Bile acid synthesis